A KEGG organism pathway
Organism: Acinetobacter baumannii ZW85-1 (Prokaryotes > Bacteria > other Gammaproteobacteria > Acinetobacter)
Genes are placed on KEGG's reference pathway by orthology. The organism may not use every step.

Reaction sequence 1 (genes listed for only part of it)
1. Pyruvate => (R)-2-Methylmalate. Reaction R07399. No gene is listed for this step.
2. (R)-2-Methylmalate <=> 2-Methylmaleate. (R)-2-Methylmalate <=> 2-Methylmaleate + H2O (R03896, EC 4.2.1.35). Catalysed by 3-isopropylmalate/(R)-2-methylmalate dehydratase large subunit: P795_15215; 3-isopropylmalate/(R)-2-methylmalate dehydratase small subunit: P795_15210.
3. 2-Methylmaleate <=> D-erythro-3-Methylmalate. 2-Methylmaleate + H2O <=> D-erythro-3-Methylmalate (R03898, EC 4.2.1.35). Catalysed by 3-isopropylmalate/(R)-2-methylmalate dehydratase large subunit: P795_15215; 3-isopropylmalate/(R)-2-methylmalate dehydratase small subunit: P795_15210.
4. D-erythro-3-Methylmalate <=> 2-Oxobutanoate. 2-Oxobutanoate + CO2 + NADH + H+ <=> D-erythro-3-Methylmalate + NAD+ (R00994, EC 1.1.1.85). Catalysed by 3-isopropylmalate dehydrogenase: P795_15200.

Further reactions
* Pyruvate => (S)-2-Acetolactate. (S)-2-Acetolactate + CO2 <=> 2 Pyruvate (R00226, EC 2.2.1.6). Catalysed by acetolactate synthase I/II/III large subunit: P795_12920, P795_14680; acetolactate synthase I/III small subunit: P795_14675.
* Itaconate <=> Itaconyl-CoA. ATP + Itaconate + CoA <=> ADP + Orthophosphate + Itaconyl-CoA (R02404, EC 6.2.1.5). Catalysed by succinyl-CoA synthetase alpha subunit: P795_3630; succinyl-CoA synthetase beta subunit: P795_3625.

This pathway is C5-Branched dibasic acid metabolism - Acinetobacter baumannii ZW85-1.
KEGG pathway abaz00660
Class: Metabolism > Carbohydrate metabolism
